Phospholipid Biosynthesis (SMP0464694)

Organism: Escherichia coli APEC O1
Category: Metabolite Pathway / Metabolic
Propagated by homology from SMP0001017

Summary:
Phospholipids are membrane components in E. coli. The major phospholipids of E. coli are phosphatidylethanolamine, phosphatidylglycerol, and cardiolipin. All phospholipids contain sn-glycerol-3-phosphate esterified with fatty acids at the sn-1 and sn-2 positions. The reaction starts from a glycerone phosphate (dihydroxyacetone phosphate) produced in glycolysis. The glycerone phosphate is transformed into an sn-glycerol 3-phosphate (glycerol 3 phosphate) by NADPH-driven glycerol-3-phosphate dehydrogenase. sn-Glycerol 3-phosphate is transformed to a 1-acyl-sn-glycerol 3-phosphate (lysophosphatidic acid). This can be achieved by an sn-glycerol-3-phosphate acyltransferase that interacts either with a long-chain acyl-CoA or with an acyl-[acp]. The 1-acyl-sn-glycerol 3-phosphate is transformed into a 1,2-diacyl-sn-glycerol 3-phosphate (phosphatidic acid) through a 1-acylglycerol-3-phosphate O-acyltransferase. This compound is then converted into a CPD-diacylglycerol through a CTP phosphatidate cytididyltransferase. CPD-diacylglycerol can be transformed either into an L-1-phosphatidylserine or an L-1-phosphatidylglycerol-phosphate through a phosphatidylserine synthase or a phosphatidylglycerophosphate synthase, respectively. The L-1-phosphatidylserine transforms into L-1-phosphatidylethanolamine through a phosphatidylserine decarboxylase. On the other hand, L-1-phosphatidylglycerol-phosphate gets transformed into an L-1-phosphatidyl-glycerol through a phosphatidylglycerophosphatase. These 2 products combine to produce a cardiolipin and an ethanolamine. The L-1 phosphatidyl-glycerol can also interact with cardiolipin synthase resulting in a glycerol and a cardiolipin.

References:
PMID 8041620, PMID 9278503, PMID 16738553, PMID 10074094, PMID 6251087, PMID 6997313, PMID 1557036, PMID 2995358, PMID 2002065, PMID 9205837, PMID 3042771, PMID 7610040, PMID 2846511, PMID 8940025, PMID 9097039